One subsystem of Model Exported from COBRA Toolbox (emilpaulitz/PCM), a genome-scale metabolic model of an organism or community that the file does not name: 3 reactions.

- H2O, water + NAD+ + Succinate semialdehyde => NADH + H+, proton + Succinate in the chloroplast. succinate-semialdehyde:NAD+ oxidoreductase (EC 1.2.1.16, 1.2.1.24), no gene assigned. Evidence and GPR from Uniprot or BRENDA
- alpha-Ketoglutarate, 2-Oxoglutarate + H+, proton + 4-Aminobutanoate <=> Glutamate + Succinate semialdehyde in the chloroplast. 4-aminobutanoate:2-oxoglutarate aminotransferase (EC 2.6.1.19), no gene assigned. Evidence and GPR from Uniprot or BRENDA
- Glutamate + H+, proton => CO2, carbon dioxide + 4-Aminobutanoate in the chloroplast. L-glutamate 1-carboxy-lyase (4-aminobutanoate-forming) (EC 4.1.1.15), no gene assigned. Evidence and GPR from Uniprot or BRENDA

Subsystem: MetaCyc:L-glutamate degradation IV